1262961.0 (lanl/friendlyNets): Pentose phosphate pathway
Organism: Ruminococcus sp. CAG:563
9 reactions and 13 genes.
The model file names no subsystems; reactions are grouped by the subsystem or pathway that their identifiers have in BiGG, VMH, KEGG or MetaCyc, so a group may be only a fragment of its pathway.

1. ATP:2-dehydro-3-deoxy-D-gluconate 6-phosphotransferase, EC 2.7.1.178, 2.7.1.45
   2-keto-3-deoxygluconate + ATP -> ADP + H+ + 2-Keto-3-deoxy-6-phosphogluconate  (cytosol)
   Genes: CDA90709.1

2. 2-dehydro-3-deoxy-D-gluconate-6-phosphate D-glyceraldehyde-3-phosphate-lyase, EC 4.1.2.-, 4.1.2.14
   2-Keto-3-deoxy-6-phosphogluconate <-> Pyruvate + Glyceraldehyde3-phosphate  (cytosol)
   Genes: CDA90701.1

3. 2-deoxy-D-ribose-5-phosphate acetaldehyde-lyase (D-glyceraldehyde-3-phosphate-forming), EC 4.1.2.4
   deoxyribose-5-phosphate <-> Acetaldehyde + Glyceraldehyde3-phosphate  (cytosol)
   Genes: CDA91695.1

4. Sedoheptulose-7-phosphate:D-glyceraldehyde-3-phosphate glycolaldehyde transferase, EC 2.2.1.1
   Sedoheptulose7-phosphate + Glyceraldehyde3-phosphate <-> ribose-5-phosphate + D-Xylulose5-phosphate  (cytosol)
   Genes: CDA89928.1 or CDA89055.1 or CDA89054.1 or CDA89927.1

5. D-ribose-5-phosphate aldose-ketose-isomerase, EC 5.3.1.6
   ribose-5-phosphate <-> D-Ribulose5-phosphate  (cytosol)
   Genes: CDA90113.1 or CDA88734.1

6. D-Ribulose-5-phosphate 3-epimerase, EC 5.1.3.1
   D-Ribulose5-phosphate <-> D-Xylulose5-phosphate  (cytosol)
   Genes: CDA91094.1 or CDA88737.1

7. ATP:D-ribose-5-phosphate diphosphotransferase, EC 2.7.6.1
   ATP + ribose-5-phosphate <-> AMP + H+ + PRPP  (cytosol)
   Genes: CDA90085.1

8. ATP:D-Gluconate 6-phosphotransferase, EC 2.7.1.12
   GLCN + ATP -> 6-Phospho-D-gluconate + ADP + H+  (cytosol)
   Genes: CDA90730.1

9. sedoheptulose-7-phosphate:D-glyceraldehyde-3-phosphate glyceronetransferase, EC 2.2.1.2
   D-fructose-6-phosphate + D-Erythrose4-phosphate -> Glyceraldehyde3-phosphate + Sedoheptulose7-phosphate  (cytosol)

Genes: CDA90701.1, CDA90113.1, CDA88734.1, CDA90709.1, CDA91094.1, CDA88737.1, CDA91695.1, CDA90085.1, CDA89928.1, CDA89055.1, CDA89054.1, CDA89927.1, CDA90730.1